AGORA2 Pseudomonas aeruginosa PACS2: Pentose and glucuronate interconversions
Organism: Pseudomonas aeruginosa PACS2
12 reactions and 19 genes.
Reactions are grouped by the subsystem they have in other AGORA2 strains.

reaction | equation | compartment | EC | gene rule | PMID
2,5-dioxopentanoate:NADP+ 5-oxidoreductase | 2,5-Dioxopentanoate + H2O + NADP+ <-> 2-Oxoglutarate + 2 H+ + NADPH | cytoplasm | 1.2.1.3, 1.2.1.26 | A0K_RS09200 | -
arabinose-5-phosphate isomerase | D-ribulose 5-phosphate(2-) <-> D-Arabinose 5-phosphate | cytoplasm | 5.3.1.13 | A0K_RS05260 | -
L-arabinose isomerase | L-arabinose <-> L-Ribulose | cytoplasm | 5.3.1.4 | A0K_RS14350 or A0K_RS21845 or A0K_RS15655 or A0K_RS29680 | -
2-deoxy-D-gluconate 3-dehydrogenase | 2-Dehydro-3-deoxy-D-gluconate + NAD+ <-> 2,5-Diketo-3-deoxy-D-gluconate + H+ + NADH | cytoplasm | - | A0K_RS24675 or WP_003123438.1 | -
2-deoxy-D-gluconate 3-dehydrogenase | 2-Deoxy-D-gluconate + NAD+ <-> 3-Dehydro-2-deoxy-D-gluconate + H+ + NADH | cytoplasm | - | A0K_RS24675 | -
D ribose aldose ketose isomerase | D-ribose <-> D-ribulose | cytoplasm | - | A0K_RS19670 | -
D-Gluconate:NAD+ 5-oxidoreductase | D-gluconate + NAD+ <-> 5-Dehydro-D-gluconate + H+ + NADH | cytoplasm | - | A0K_RS14190 | -
ATP:D-ribulose-5-phosphate 1-phosphotransferase | ATP + D-ribulose 5-phosphate(2-) <-> ADP + H+ + D-Ribulose 1,5-bisphosphate | cytoplasm | 2.7.1.19 | A0K_RS12825 | -
L-ribulose-5-phosphate 3-epimerase | L-Ribulose 5-phosphate <-> L-Xylulose 5-phosphate | cytoplasm | - | 388272.4.633_38.peg | -
Rhamnulose-1-phosphate aldolase (xylulose-1-phosphate) | L-Xylulose 1-phosphate -> Dihydroxyacetone phosphate + glycolaldehyde | cytoplasm | 4.1.2.19 | A0K_RS22170 | -
UDPglucoseNAD+ oxidoreductase | H2O + 2 NAD+ + UDPglucose <-> 3 H+ + 2 NADH + UDP-D-glucuronate | cytoplasm | 1.1.1.22 | A0K_RS21885 or WP_003117510.1 or A0K_RS13170 or WP_009876329.1 | -
xylose isomerase | aldehydo-D-xylose <-> D-xylulose | cytoplasm | 5.3.1.5 | WP_003100194.1 or A0K_RS25865 | -

Genes: A0K_RS09200, A0K_RS05260, A0K_RS14350, A0K_RS21845, A0K_RS15655, A0K_RS29680, A0K_RS24675, WP_003123438.1, A0K_RS19670, A0K_RS14190, A0K_RS12825, 388272.4.633_38.peg, A0K_RS22170, A0K_RS21885, WP_003117510.1, A0K_RS13170, WP_009876329.1, WP_003100194.1, A0K_RS25865